# 2-Oxocarboxylic acid metabolism - Acinetobacter sp. NCu2D-2
KEGG pathway aciu01210
Organism: Acinetobacter sp. NCu2D-2 (Prokaryotes > Bacteria > other Gammaproteobacteria > Acinetobacter)
The steps and any description are KEGG's general ones. This genome's genes are matched to them by orthology.
Class: Pathway map

Valine/isoleucine biosynthesis, pyruvate => valine / 2-oxobutanoate => isoleucine (module M00019, complete in this genome):
(1) Pyruvate => (S)-2-Acetolactate. (S)-2-Acetolactate + CO2 <=> 2 Pyruvate (R00226, EC 2.2.1.6). Catalysed by acetolactate synthase I/II/III large subunit: A3K93_01795; acetolactate synthase I/III small subunit: A3K93_01800.
(2) (S)-2-Acetolactate <=> 3-Hydroxy-3-methyl-2-oxobutanoic acid (R05071, EC 1.1.1.86). Catalysed by ketol-acid reductoisomerase: A3K93_01805.
(3) 3-Hydroxy-3-methyl-2-oxobutanoic acid => (R)-2,3-Dihydroxy-3-methylbutanoate. (R)-2,3-Dihydroxy-3-methylbutanoate + NADP+ <=> 3-Hydroxy-3-methyl-2-oxobutanoic acid + NADPH + H+ (R04440, EC 1.1.1.86). Catalysed by ketol-acid reductoisomerase: A3K93_01805.
- Alternative to steps 2-3: (S)-2-Acetolactate => (R)-2,3-Dihydroxy-3-methylbutanoate. (R)-2,3-Dihydroxy-3-methylbutanoate + NADP+ <=> (S)-2-Acetolactate + NADPH + H+ (R04439, EC 1.1.1.86). Catalysed by ketol-acid reductoisomerase: A3K93_01805.
(4) (R)-2,3-Dihydroxy-3-methylbutanoate => 3-Methyl-2-oxobutanoic acid. (R)-2,3-Dihydroxy-3-methylbutanoate <=> 3-Methyl-2-oxobutanoic acid + H2O (R04441, EC 4.2.1.9). Catalysed by dihydroxy-acid dehydratase: A3K93_12505, A3K93_12515.
(5) 3-Methyl-2-oxobutanoic acid <=> L-Valine. L-Valine + 2-Oxoglutarate <=> 3-Methyl-2-oxobutanoic acid + L-Glutamate (R01214, EC 2.6.1.42). Catalysed by branched-chain amino acid aminotransferase: A3K93_01945.
(6) New starting compound: 2-Oxobutanoate => (S)-2-Aceto-2-hydroxybutanoate. Pyruvate + 2-Oxobutanoate <=> (S)-2-Aceto-2-hydroxybutanoate + CO2 (R08648, EC 2.2.1.6). Catalysed by acetolactate synthase I/II/III large subunit: A3K93_01795; acetolactate synthase I/III small subunit: A3K93_01800.
(7) (S)-2-Aceto-2-hydroxybutanoate <=> (R)-3-Hydroxy-3-methyl-2-oxopentanoate (R05069, EC 1.1.1.86). Catalysed by ketol-acid reductoisomerase: A3K93_01805.
(8) (R)-3-Hydroxy-3-methyl-2-oxopentanoate => (R)-2,3-Dihydroxy-3-methylpentanoate. (R)-2,3-Dihydroxy-3-methylpentanoate + NADP+ <=> (R)-3-Hydroxy-3-methyl-2-oxopentanoate + NADPH + H+ (R05068, EC 1.1.1.86). Catalysed by ketol-acid reductoisomerase: A3K93_01805.
(9) (R)-2,3-Dihydroxy-3-methylpentanoate => (S)-3-Methyl-2-oxopentanoic acid. (R)-2,3-Dihydroxy-3-methylpentanoate <=> (S)-3-Methyl-2-oxopentanoic acid + H2O (R05070, EC 4.2.1.9). Catalysed by dihydroxy-acid dehydratase: A3K93_12505, A3K93_12515.
(10) (S)-3-Methyl-2-oxopentanoic acid <=> L-Isoleucine. L-Isoleucine + 2-Oxoglutarate <=> (S)-3-Methyl-2-oxopentanoic acid + L-Glutamate (R02199, EC 2.6.1.42). Catalysed by branched-chain amino acid aminotransferase: A3K93_01945.

Citrate cycle, first carbon oxidation, oxaloacetate => 2-oxoglutarate (module M00010, complete in this genome):
(1) Oxaloacetate + Acetyl-CoA => Citrate. Citrate + CoA <=> Acetyl-CoA + H2O + Oxaloacetate (R00351, EC 2.3.3.1, 2.3.3.5). Catalysed by citrate synthase: A3K93_03480; 2-methylcitrate synthase: A3K93_05720.
(2) Citrate => Isocitrate. Citrate <=> cis-Aconitate + H2O (R01325, EC 4.2.1.3). Catalysed by aconitate hydratase 2 / 2-methylisocitrate dehydratase: A3K93_06595. Then: Isocitrate <=> cis-Aconitate + H2O (R01900, EC 4.2.1.3). Catalysed by aconitate hydratase 2 / 2-methylisocitrate dehydratase: A3K93_06595. Alternatively: Citrate <=> Isocitrate (R01324, EC 4.2.1.3). Catalysed by aconitate hydratase 2 / 2-methylisocitrate dehydratase: A3K93_06595.
(3) Isocitrate => 2-Oxoglutarate. Isocitrate + NADP+ <=> Oxalosuccinate + NADPH + H+ (R01899, EC 1.1.1.42). Catalysed by isocitrate dehydrogenase: A3K93_04500. Then: Oxalosuccinate <=> 2-Oxoglutarate + CO2 (R00268, EC 1.1.1.42). Catalysed by isocitrate dehydrogenase: A3K93_04500. Alternatively: Isocitrate + NADP+ <=> 2-Oxoglutarate + CO2 + NADPH + H+ (R00267, EC 1.1.1.42). Catalysed by isocitrate dehydrogenase: A3K93_04500.

Ornithine biosynthesis, glutamate => ornithine (module M00028, complete in this genome):
(1) L-Glutamate => N-Acetyl-L-glutamate. Acetyl-CoA + L-Glutamate <=> CoA + N-Acetyl-L-glutamate (R00259, EC 2.3.1.1). Catalysed by glutamate N-acetyltransferase / amino-acid N-acetyltransferase: A3K93_02175; amino-acid N-acetyltransferase: A3K93_12920.
(2) N-Acetyl-L-glutamate => N-Acetyl-L-glutamate 5-phosphate. ATP + N-Acetyl-L-glutamate <=> ADP + N-Acetyl-L-glutamate 5-phosphate (R02649, EC 2.7.2.8). Catalysed by acetylglutamate kinase: A3K93_02695.
(3) N-Acetyl-L-glutamate 5-phosphate => N-Acetyl-L-glutamate 5-semialdehyde. N-Acetyl-L-glutamate 5-semialdehyde + Orthophosphate + NADP+ <=> N-Acetyl-L-glutamate 5-phosphate + NADPH + H+ (R03443, EC 1.2.1.38). Catalysed by N-acetyl-gamma-glutamyl-phosphate reductase: A3K93_05675.
(4) N-Acetyl-L-glutamate 5-semialdehyde => N-Acetylornithine. N-Acetylornithine + 2-Oxoglutarate <=> N-Acetyl-L-glutamate 5-semialdehyde + L-Glutamate (R02283, EC 2.6.1.11). Catalysed by acetylornithine/N-succinyldiaminopimelate aminotransferase: A3K93_04410.
(5) N-Acetylornithine => L-Ornithine. N-Acetylornithine + L-Glutamate <=> L-Ornithine + N-Acetyl-L-glutamate (R02282, EC 2.3.1.35). Catalysed by glutamate N-acetyltransferase / amino-acid N-acetyltransferase: A3K93_02175.

Leucine biosynthesis, 2-oxoisovalerate => 2-oxoisocaproate (module M00432, complete in this genome):
(1) 3-Methyl-2-oxobutanoic acid + Acetyl-CoA => alpha-Isopropylmalate. alpha-Isopropylmalate + CoA <=> Acetyl-CoA + 3-Methyl-2-oxobutanoic acid + H2O (R01213, EC 2.3.3.13). Catalysed by 2-isopropylmalate synthase: A3K93_01620.
(2) alpha-Isopropylmalate => (2R,3S)-3-Isopropylmalate. alpha-Isopropylmalate <=> 2-Isopropylmaleate + H2O (R03968, EC 4.2.1.33). Catalysed by 3-isopropylmalate/(R)-2-methylmalate dehydratase large subunit: A3K93_01375; 3-isopropylmalate/(R)-2-methylmalate dehydratase small subunit: A3K93_01380. Then: (2R,3S)-3-Isopropylmalate <=> 2-Isopropylmaleate + H2O (R04001, EC 4.2.1.33). Catalysed by 3-isopropylmalate/(R)-2-methylmalate dehydratase large subunit: A3K93_01375; 3-isopropylmalate/(R)-2-methylmalate dehydratase small subunit: A3K93_01380.
(3) (2R,3S)-3-Isopropylmalate => 4-Methyl-2-oxopentanoate. (2R,3S)-3-Isopropylmalate + NAD+ <=> (2S)-2-Isopropyl-3-oxosuccinate + NADH + H+ (R04426, EC 1.1.1.85). Catalysed by 3-isopropylmalate dehydrogenase: A3K93_01390. Then: 4-Methyl-2-oxopentanoate + CO2 <=> (2S)-2-Isopropyl-3-oxosuccinate (R01652). Non-enzymatic.

Ectoine biosynthesis, aspartate => ectoine (module M00033, partly present):
(1) L-Aspartate => 4-Phospho-L-aspartate. ATP + L-Aspartate <=> ADP + 4-Phospho-L-aspartate (R00480, EC 2.7.2.4). Catalysed by aspartate kinase: A3K93_07560.
(2) 4-Phospho-L-aspartate => L-Aspartate 4-semialdehyde. L-Aspartate 4-semialdehyde + Orthophosphate + NADP+ <=> 4-Phospho-L-aspartate + NADPH + H+ (R02291, EC 1.2.1.11). Catalysed by aspartate-semialdehyde dehydrogenase: A3K93_01430.
(3) L-Aspartate 4-semialdehyde => L-2,4-Diaminobutanoate. L-Glutamate + L-Aspartate 4-semialdehyde <=> 2-Oxoglutarate + L-2,4-Diaminobutanoate (R06977, EC 2.6.1.76). Catalysed by diaminobutyrate-2-oxoglutarate transaminase: A3K93_04290.
(4) L-2,4-Diaminobutanoate => N(gamma)-Acetyldiaminobutyrate. Reaction R06978. No gene is listed for this step.
(5) N(gamma)-Acetyldiaminobutyrate => Ectoine. Reaction R06979. No gene is listed for this step.

Isoleucine biosynthesis, pyruvate => 2-oxobutanoate (module M00535, partly present):
(1) Pyruvate => (R)-2-Methylmalate. Reaction R07399. No gene is listed for this step.
(2) (R)-2-Methylmalate => 2-Methylmaleate. (R)-2-Methylmalate <=> 2-Methylmaleate + H2O (R03896, EC 4.2.1.35). Catalysed by 3-isopropylmalate/(R)-2-methylmalate dehydratase large subunit: A3K93_01375; 3-isopropylmalate/(R)-2-methylmalate dehydratase small subunit: A3K93_01380.
(3) 2-Methylmaleate => D-erythro-3-Methylmalate. 2-Methylmaleate + H2O <=> D-erythro-3-Methylmalate (R03898, EC 4.2.1.35). Catalysed by 3-isopropylmalate/(R)-2-methylmalate dehydratase large subunit: A3K93_01375; 3-isopropylmalate/(R)-2-methylmalate dehydratase small subunit: A3K93_01380.
(4) D-erythro-3-Methylmalate => 2-Oxobutanoate. 2-Oxobutanoate + CO2 + NADH + H+ <=> D-erythro-3-Methylmalate + NAD+ (R00994, EC 1.1.1.85). Catalysed by 3-isopropylmalate dehydrogenase: A3K93_01390.

Further reactions:
- 2-Oxoglutarate <=> L-Glutamate. L-Alanine + 2-Oxoglutarate <=> Pyruvate + L-Glutamate (R00258, EC 2.6.1.2). Catalysed by alanine-synthesizing transaminase: A3K93_07415.
- Links 2-Oxoglutarate + L-Phenylalanine and L-Glutamate + Phenylpyruvate. L-Phenylalanine + 2-Oxoglutarate <=> Phenylpyruvate + L-Glutamate (R00694, EC 2.6.1.1). Catalysed by aspartate aminotransferase: A3K93_07870.
- Links 2-Oxoglutarate + L-Tyrosine and L-Glutamate + 3-(4-Hydroxyphenyl)pyruvate. L-Tyrosine + 2-Oxoglutarate <=> 3-(4-Hydroxyphenyl)pyruvate + L-Glutamate (R00734, EC 2.6.1.1). Catalysed by aspartate aminotransferase: A3K93_07870.
- 2-Oxoglutarate => Succinyl-CoA. 2-Oxoglutarate + CoA + NAD+ <=> Succinyl-CoA + CO2 + NADH + H+ (R08549, EC 1.2.1.105). Catalysed by 2-oxoglutarate dehydrogenase E1 component: A3K93_03505; dihydrolipoyl dehydrogenase: A3K93_03515, A3K93_10160; 2-oxoglutarate dehydrogenase E2 component (dihydrolipoamide succinyltransferase): A3K93_03510.
- 2-Oxoadipate => Glutaryl-CoA. 2-Oxoadipate + CoA + NAD+ <=> Glutaryl-CoA + CO2 + NADH + H+ (R01933, EC 1.2.1.-). Catalysed by dihydrolipoyl dehydrogenase: A3K93_03515, A3K93_10160; 2-oxoglutarate dehydrogenase E2 component (dihydrolipoamide succinyltransferase): A3K93_03510.
- Pyruvate => Acetyl-CoA. Pyruvate + CoA + NAD+ <=> Acetyl-CoA + CO2 + NADH + H+ (R00209, EC 1.2.1.104). Catalysed by pyruvate dehydrogenase E1 component: A3K93_00165; dihydrolipoyl dehydrogenase: A3K93_03515, A3K93_10160; pyruvate dehydrogenase E2 component (dihydrolipoyllysine-residue acetyltransferase): A3K93_00170.
- 3-Methyl-2-oxobutanoic acid => 2-Methylpropanoyl-CoA. 3-Methyl-2-oxobutanoic acid + CoA + NAD+ <=> 2-Methylpropanoyl-CoA + CO2 + NADH + H+ (R01210, EC 1.2.1.25). Catalysed by dihydrolipoyl dehydrogenase: A3K93_03515, A3K93_10160.
- 2-Oxobutanoate <=> (S)-2-Aminobutanoate. (S)-2-Aminobutanoate + 2-Oxoglutarate <=> 2-Oxobutanoate + L-Glutamate (R10991, EC 2.6.1.42). Catalysed by branched-chain amino acid aminotransferase: A3K93_01945.
- (S)-3-Methyl-2-oxopentanoic acid => (S)-2-Methylbutanoyl-CoA. (S)-3-Methyl-2-oxopentanoic acid + CoA + NAD+ <=> (S)-2-Methylbutanoyl-CoA + CO2 + NADH + H+ (R03171, EC 1.2.1.25). Catalysed by dihydrolipoyl dehydrogenase: A3K93_03515, A3K93_10160.
- Oxaloacetate <=> L-Aspartate. L-Aspartate + 2-Oxoglutarate <=> Oxaloacetate + L-Glutamate (R00355, EC 2.6.1.1). Catalysed by aspartate aminotransferase: A3K93_07870.
- alpha-Isopropylmalate => (2R,3S)-3-Isopropylmalate. (2R,3S)-3-Isopropylmalate <=> alpha-Isopropylmalate (R10170, EC 4.2.1.33). Catalysed by 3-isopropylmalate/(R)-2-methylmalate dehydratase large subunit: A3K93_01375; 3-isopropylmalate/(R)-2-methylmalate dehydratase small subunit: A3K93_01380.
- (2R,3S)-3-Isopropylmalate => 4-Methyl-2-oxopentanoate. (2R,3S)-3-Isopropylmalate + NAD+ <=> 4-Methyl-2-oxopentanoate + CO2 + NADH + H+ (R10052, EC 1.1.1.85). Catalysed by 3-isopropylmalate dehydrogenase: A3K93_01390.
- 4-Methyl-2-oxopentanoate <=> L-Leucine. L-Leucine + 2-Oxoglutarate <=> 4-Methyl-2-oxopentanoate + L-Glutamate (R01090, EC 2.6.1.42). Catalysed by branched-chain amino acid aminotransferase: A3K93_01945.
- 4-Methyl-2-oxopentanoate => 3-Methylbutanoyl-CoA. 4-Methyl-2-oxopentanoate + CoA + NAD+ <=> 3-Methylbutanoyl-CoA + CO2 + NADH + H+ (R01651, EC 1.2.1.25). Catalysed by dihydrolipoyl dehydrogenase: A3K93_03515, A3K93_10160.
- 2-(2'-Methylthio)ethylmalic acid <=> 3-(2'-Methylthio)ethylmalic acid (R08620, EC 4.2.1.170). Catalysed by 3-isopropylmalate/(R)-2-methylmalate dehydratase large subunit: A3K93_01375.
- Links 2-Oxo-5-methylthiopentanoic acid and Homomethionine. 2-Oxo-5-methylthiopentanoic acid + L-Amino acid <=> Homomethionine + 2-Oxo acid (R08622, EC 2.6.1.-). Catalysed by branched-chain amino acid aminotransferase: A3K93_01945.
- 2-(3'-Methylthio)propylmalic acid <=> 3-(3'-Methylthio)propylmalic acid (R08624, EC 4.2.1.170). Catalysed by 3-isopropylmalate/(R)-2-methylmalate dehydratase large subunit: A3K93_01375.
- Links 2-Oxo-6-methylthiohexanoic acid and Dihomomethionine. 2-Oxo-6-methylthiohexanoic acid + L-Amino acid <=> Dihomomethionine + 2-Oxo acid (R08626, EC 2.6.1.-). Catalysed by branched-chain amino acid aminotransferase: A3K93_01945.
- 2-(4'-Methylthio)butylmalic acid <=> 3-(4'-Methylthio)butylmalic acid (R08628, EC 4.2.1.170). Catalysed by 3-isopropylmalate/(R)-2-methylmalate dehydratase large subunit: A3K93_01375.
- 2-(5'-Methylthio)pentylmalic acid <=> 3-(5'-Methylthio)pentylmalic acid (R08634, EC 4.2.1.170). Catalysed by 3-isopropylmalate/(R)-2-methylmalate dehydratase large subunit: A3K93_01375.
- 2-(6'-Methylthio)hexylmalic acid <=> 3-(6'-Methylthio)hexylmalic acid (R08641, EC 4.2.1.170). Catalysed by 3-isopropylmalate/(R)-2-methylmalate dehydratase large subunit: A3K93_01375.
- 2-(7'-Methylthio)heptylmalic acid <=> 3-(7'-Methylthio)heptylmalic acid (R08645, EC 4.2.1.170). Catalysed by 3-isopropylmalate/(R)-2-methylmalate dehydratase large subunit: A3K93_01375.

Modules complete in this genome:
- Valine/isoleucine biosynthesis, pyruvate => valine / 2-oxobutanoate => isoleucine (M00019)
- Ornithine biosynthesis, glutamate => ornithine (M00028)
- Citrate cycle, first carbon oxidation, oxaloacetate => 2-oxoglutarate (M00010)
- Citrate cycle, second carbon oxidation, 2-oxoglutarate => oxaloacetate (M00011)
- Leucine biosynthesis, 2-oxoisovalerate => 2-oxoisocaproate (M00432)
- Pyruvate oxidation, pyruvate => acetyl-CoA (M00307)
